bin2.mdl (vicru93/Community-scale-metabolic-modelling-in-AD): Pentose phosphate pathway
Organism: an organism or community that the file does not name
3 reactions and 6 genes.
The model file names no subsystems; reactions are grouped by the subsystem or pathway that their identifiers have in BiGG, VMH, KEGG or MetaCyc, so a group may be only a fragment of its pathway.

1. D-ribose-5-phosphate aldose-ketose-isomerase, EC 5.3.1.6
   ribose-5-phosphate ⇌ D-Ribulose5-phosphate  (cytosol)
   Genes: bin2_SPAdes_re-assembly_contigs.fa_assembly.RAST.CDS.2206 and bin2_SPAdes_re-assembly_contigs.fa_assembly.RAST.CDS.2206_mRNA

2. D-arabino-hex-3-ulose-6-phosphate formaldehyde-lyase (D-ribulose-5-phosphate-forming), EC 4.1.2.43
   Formaldehyde + D-Ribulose5-phosphate ⇌ D-arabino-6-Phospho-hex-3-ulose  (cytosol)
   Genes: bin2_SPAdes_re-assembly_contigs.fa_assembly.RAST.CDS.1566 and bin2_SPAdes_re-assembly_contigs.fa_assembly.RAST.CDS.2979

3. ATP:D-ribose-5-phosphate diphosphotransferase, EC 2.7.6.1
   ATP + ribose-5-phosphate ⇌ AMP + H+ + PRPP  (cytosol)
   Genes: bin2_SPAdes_re-assembly_contigs.fa_assembly.RAST.CDS.2899_mRNA and bin2_SPAdes_re-assembly_contigs.fa_assembly.RAST.CDS.2899

Genes: bin2_SPAdes_re-assembly_contigs.fa_assembly.RAST.CDS.2206, bin2_SPAdes_re-assembly_contigs.fa_assembly.RAST.CDS.2206_mRNA, bin2_SPAdes_re-assembly_contigs.fa_assembly.RAST.CDS.1566, bin2_SPAdes_re-assembly_contigs.fa_assembly.RAST.CDS.2979, bin2_SPAdes_re-assembly_contigs.fa_assembly.RAST.CDS.2899_mRNA, bin2_SPAdes_re-assembly_contigs.fa_assembly.RAST.CDS.2899